Glycerophospholipid Metabolism in Mus musculus
Subsystem of RAW264_7_without metabolites (mabouelkheirdepauw/modelwithoutmetabolites), a genome-scale metabolic model of Mus musculus. It holds 27 reactions and 43 genes.

- Acetyl-CoA + Choline <-> Acetylcholine + Coenzyme A in the nucleus. Choline O-acetyltransferase (EC 2.3.1.6), encoded by (Chat) or (Chat) or (Chat) or (Chat).
- ATP + diacylglycerol (homo sapiens) <-> ADP + H+ + phosphatidic acid (homo sapiens) in the cytoplasm. Diacylglycerol phosphate kinase (homo sapiens), encoded by (Dgki) or (Dgkb) or (Dgkz) or (Dgkh) or (Dgkg) or (Dgkb) or (Dgkz) or (S0001) or (Dgka) or (Dgkh) or (Dgke) or (Dgkz) or (Dgkb) or (S0001) or (Dgkq).
- CTP + H+ + phosphatidic acid (homo sapiens) -> CDP diacylglycerol (homo sapiens) + Diphosphate in the cytoplasm. Phosphatidate cytidylyltransferase, encoded by Cds1.
- CDP diacylglycerol (homo sapiens) + myo-Inositol <-> CMP + H+ + phosphatidylinositol (homo sapiens) in the cytoplasm. Phosphatidylinositol synthase (Homo sapiens), encoded by (Cdipt) or (Cdipt).
- ATP + phosphatidylinositol (homo sapiens) -> ADP + H+ + 1-Phosphatidyl-1D-myo-inositol 4-phosphate (Homo sapiens) in the cytoplasm. Phosphatidylinositol 4-kinase, encoded by (Pi4kb) or (Pi4k2a) or (Pi4ka).
- ATP + 1-Phosphatidyl-1D-myo-inositol 4-phosphate (Homo sapiens) -> ADP + H+ + phosphatidylinositol 4;5-bisphosphate (Homo sapiens) in the cytoplasm. Phosphatidylinositol 4-phosphate 5-kinase, encoded by (Pikfyve) or (Pip4k2b) or (Pikfyve) or (Pip4k2c) or (Pip5k1a) or (Pip5k1c) or (Pip5k1b) or (Pip4k2b) or (Pip4k2a) or (Pikfyve).
- CDP diacylglycerol (homo sapiens) + Glycerol 3-phosphate -> CMP + H+ + phosphatidyl glycerol phosphate (homo sapiens) in the cytoplasm. Phosphatidyl-CMP: glycerophosphate phosphatidyltransferase, encoded by Pgs1.
- H2O + phosphatidyl glycerol phosphate (homo sapiens) -> phosphatidylglycerol (homo sapiens) + Phosphate in the cytoplasm. Phosphatidylglycerol phosphate phosphatase (homo sapiens), no gene assigned.
- ATP + diacylglycerol (homo sapiens) <-> ADP + H+ + phosphatidic acid (homo sapiens) in the nucleus. Diacylglycerol phosphate kinase (homo sapiens), encoded by (Dgkz) or (Dgki).
- 3 S-Adenosyl-L-methionine + phosphatidylethanolamine (homo sapiens) -> 3 S-Adenosyl-L-homocysteine + 3 H+ + Phosphatidylcholine (homo sapiens) in the endoplasmic_reticulum. Phosphatidylethanolamine N-methyltransferase, encoded by (Pemt) or (Pemt) or (Pemt).
- H2O + Phosphatidylcholine (homo sapiens) -> Choline + H+ + phosphatidic acid (homo sapiens) in the endoplasmic_reticulum. Choline phosphatase, encoded by Pld1.
- H+ + phosphatidylserine (homo sapiens) -> CO2 + phosphatidylethanolamine (homo sapiens) in the mitochondrion. Phosphatidylserine decarboxylase, encoded by Pisd.
- CDPcholine + diacylglycerol (homo sapiens) -> CMP + H+ + Phosphatidylcholine (homo sapiens) in the cytoplasm. Choline phosphotransferase, encoded by (Cept1) or (Chpt1).
- H2O + Phosphatidylcholine (homo sapiens) -> R total 2 position + H+ + lysophosphatidylcholine (homo sapiens) in the cytoplasm. Phospholipase A2, encoded by (Pla2g6) or (S0001) or (Pla2g6).
- H2O + lysophosphatidylcholine (homo sapiens) -> R total + sn-Glycero-3-phosphocholine + H+ in the cytoplasm. Lysophospholipase, encoded by (Pla2g4a) or (S0001) or (S0001).
- sn-Glycero-3-phosphocholine + H2O -> Choline + Glycerol 3-phosphate + H+ in the cytoplasm. Glycerophosphodiester phosphodiesterase (Glycerophosphocholine) (EC 3.1.4.2, 3.1.4.46), no gene assigned.
- Acetyl-CoA + Choline <-> Acetylcholine + Coenzyme A in the cytoplasm. Choline O-acetyltransferase (EC 2.3.1.6), encoded by (Chat) or (Chat) or (Chat) or (Chat).
- ATP + Choline -> ADP + Choline phosphate + H+ in the cytoplasm. Choline kinase (EC 2.7.1.32), encoded by (Chkb) or (Chka) or (Chkb) or (Chka).
- Choline phosphate + CTP + H+ -> CDPcholine + Diphosphate in the cytoplasm. Choline phosphate cytididyltransferase (EC 2.7.7.15), encoded by (Pcyt1a) or (Pcyt1b).
- Phosphatidylcholine (homo sapiens) + L-Serine <-> Choline + phosphatidylserine (homo sapiens) in the cytoplasm. Phosphatidylserine synthase homo sapiens, encoded by Ptdss1.
- phosphatidylethanolamine (homo sapiens) + L-Serine <-> Ethanolamine + phosphatidylserine (homo sapiens) in the cytoplasm. Phosphatidylserine synthase homo sapiens, encoded by Ptdss2.
- ATP + Ethanolamine -> ADP + Ethanolamine phosphate + H+ in the cytoplasm. Ethanolamine kinase (EC 2.7.1.82), encoded by (Chka) or (Etnk1) or (Chka) or (S0001).
- CTP + Ethanolamine phosphate + H+ -> CDPethanolamine + Diphosphate in the cytoplasm. Phosphoethanolamine cytidyltransferase (EC 2.7.7.14), encoded by Pcyt2.
- CDPethanolamine + diacylglycerol (homo sapiens) -> CMP + H+ + phosphatidylethanolamine (homo sapiens) in the cytoplasm. Ethanolamine phosphotransferase (EC 2.7.8.1), encoded by Cept1.
- Glycerol 3-phosphate + Nicotinamide adenine dinucleotide <-> Dihydroxyacetone phosphate + H+ + Nicotinamide adenine dinucleotide - reduced in the cytoplasm. Glycerol-3-phosphate dehydrogenase (NAD) (EC 1.1.1.8, 1.1.1.94), encoded by Gpd1.
- H2O + 1-alkyl 2-acteylglycerol 3-phosphocholine (homo sapiens) -> Acetate + 1-alkyl 2-lysoglycerol 3-phosphocholine + H+ in the cytoplasm. Platelet-activating factor acetylhydrolase, encoded by (Pafah2) or (Pafah1b2 and Pafah1b3) or (Pafah1b2 and Pafah1b3 and Pafah1b1).
- Acetyl-CoA + 1-alkyl 2-lysoglycerol 3-phosphocholine -> Coenzyme A + 1-alkyl 2-acteylglycerol 3-phosphocholine (homo sapiens) in the cytoplasm. Alkyl glycerol phosphocholine acetyl transferase, no gene assigned.